One subsystem of Lactobacillus fermentum strain MTCC 25067 (Tjmoutinho/Lactobacillus), a genome-scale metabolic model of Limosilactobacillus fermentum: 18 reactions and 26 genes.
The model file names no subsystems; reactions are grouped by the subsystem or pathway that their identifiers have in BiGG, VMH, KEGG or MetaCyc, so a group may be only a fragment of its pathway.

1. ATP:L-aspartate 4-phosphotransferase, EC 2.7.2.4
   ATP + L-Aspartate ⇌ ADP + 4-Phospho-L-aspartate  (cytosol)
   Genes: 1613_._155_._peg_._886 or 1613_._155_._peg_._762

2. L-Aspartate-4-semialdehyde:NADP+ oxidoreductase (phosphorylating), EC 1.2.1.11
   NADPH + H+ + 4-Phospho-L-aspartate → NADP + Phosphate + L-Aspartate4-semialdehyde  (cytosol)
   Genes: 1613_._155_._peg_._894 or 1613_._155_._peg_._894

3. L-Homoserine:NAD+ oxidoreductase, EC 1.1.1.3
   NAD + L-Homoserine ⇌ NADH + H+ + L-Aspartate4-semialdehyde  (cytosol)
   Genes: (1613_._155_._peg_._1220 or 1613_._155_._peg_._852) or (1613_._155_._peg_._1220 or 1613_._155_._peg_._852)

4. L-Homoserine:NADP+ oxidoreductase, EC 1.1.1.3
   NADP + L-Homoserine ⇌ NADPH + H+ + L-Aspartate4-semialdehyde  (cytosol)
   Genes: (1613_._155_._peg_._1220 or 1613_._155_._peg_._852) or (1613_._155_._peg_._1220 or 1613_._155_._peg_._852)

5. ATP:(R)-glycerate 3-phosphotransferase, EC 2.7.1.31
   ATP + Glycerate ⇌ ADP + H+ + 3-Phosphoglycerate  (cytosol)
   Genes: 1613_._155_._peg_._525 or 1613_._155_._peg_._985

6. 3-Phospho-D-glycerate:NAD+ 2-oxidoreductase, EC 1.1.1.95
   NAD + 3-Phosphoglycerate ⇌ NADH + H+ + 3-Phosphonooxypyruvate  (cytosol)
   Genes: 1613_._155_._peg_._1992 or 1613_._155_._peg_._800 or 1613_._155_._peg_._925

7. 3-Phosphoserine:2-oxoglutarate aminotransferase, EC 2.6.1.52
   2-Oxoglutarate + phosphoserine ⇌ L-Glutamate + 3-Phosphonooxypyruvate  (cytosol)
   Genes: 1613_._155_._peg_._799

8. D-Glycerate:NADP+ 2-oxidoreductase, EC 1.1.1.79, 1.1.1.81
   NADP + Glycerate ⇌ NADPH + H+ + Hydroxypyruvate  (cytosol)
   Genes: 1613_._155_._peg_._190 or 1613_._155_._peg_._190

9. D-Glycerate:NAD+ 2-oxidoreductase, EC 1.1.1.26, 1.1.1.29, 1.1.1.81
   NAD + Glycerate ⇌ NADH + H+ + Hydroxypyruvate  (cytosol)
   Genes: 1613_._155_._peg_._190 or 1613_._155_._peg_._190 or 1613_._155_._peg_._190

10. ATP:L-homoserine O-phosphotransferase, EC 2.7.1.39
   ATP + L-Homoserine ⇌ ADP + H+ + O-Phospho-L-homoserine  (cytosol)
   Genes: 1613_._155_._peg_._1221

11. O-phospho-L-homoserine phosphate-lyase (adding water;L-threonine-forming), EC 4.2.3.1, 4.2.99.2
   H2O + O-Phospho-L-homoserine → Phosphate + L-Threonine  (cytosol)
   Genes: 1613_._155_._peg_._1219

12. rxn12191, EC 1.1.1.-, 1.1.1.1
   NADP + Choline ⇌ NADPH + H+ + Betaine aldehyde  (cytosol)
   Genes: 1613_._155_._peg_._1696 or 1613_._155_._peg_._1756 or 1613_._155_._peg_._197 or 1613_._155_._peg_._314 or 1613_._155_._peg_._850

13. choline dehydrogenase, EC 1.1.1.1
   NAD + Choline ⇌ NADH + H+ + Betaine aldehyde  (cytosol)
   Genes: 1613_._155_._peg_._1696 or 1613_._155_._peg_._1756 or 1613_._155_._peg_._197 or 1613_._155_._peg_._314 or 1613_._155_._peg_._850

14. L-cystathionine cysteine-lyase (deaminating; 2-oxobutanoate-forming), EC 4.4.1.1
   H2O + Cystathionine → NH3 + L-Cysteine + 2-Oxobutyrate  (cytosol)
   Genes: 1613_._155_._peg_._1041

15. L-serine hydro-lyase (adding hydrogen sulfide, L-cysteine-forming), EC 4.2.1.22
   L-Serine + H+ + H2S ⇌ H2O + L-Cysteine  (cytosol)
   Genes: 1613_._155_._peg_._1042

16. L-serine ammonia-lyase, EC 4.2.1.13, 4.3.1.17, 4.3.1.19
   L-Serine → NH3 + Pyruvate  (cytosol)
   Genes: (1613_._155_._peg_._738 or 1613_._155_._peg_._739) and 1613_._155_._peg_._737

17. 5,10-Methylenetetrahydrofolate:glycine hydroxymethyltransferase, EC 2.1.2.1
   H2O + Glycine + 5-10-Methylenetetrahydrofolate ⇌ L-Serine + Tetrahydrofolate  (cytosol)
   Genes: 1613_._155_._peg_._486

18. S-aminomethyldihydrolipoylprotein:(6S)-tetrahydrofolate aminomethyltransferase (ammonia-forming), EC 2.1.2.10
   Tetrahydrofolate + S-Aminomethyldihydrolipoylprotein → NH3 + 5-10-Methylenetetrahydrofolate + Dihydrolipolprotein  (cytosol)
   Genes: 1613_._155_._peg_._161

Genes: 1613_._155_._peg_._738, 1613_._155_._peg_._739, 1613_._155_._peg_._737, 1613_._155_._peg_._886, 1613_._155_._peg_._762, 1613_._155_._peg_._525, 1613_._155_._peg_._985, 1613_._155_._peg_._486, 1613_._155_._peg_._1220, 1613_._155_._peg_._852, 1613_._155_._peg_._894, 1613_._155_._peg_._190, 1613_._155_._peg_._1221, 1613_._155_._peg_._1696, 1613_._155_._peg_._1756, 1613_._155_._peg_._197, 1613_._155_._peg_._314, 1613_._155_._peg_._850, 1613_._155_._peg_._1219, 1613_._155_._peg_._1042, 1613_._155_._peg_._1992, 1613_._155_._peg_._800, 1613_._155_._peg_._925, 1613_._155_._peg_._161, 1613_._155_._peg_._1041, 1613_._155_._peg_._799

Subsystem: Glycine, serine and threonine metabolism